ecMouseGEM_batch (ecModels, model): Transport reactions (part 6 of 34)
Organism: an organism that the file does not name
8332 reactions and 580 genes.

1079. MA-R06116
   HCO3- [cytosol] + S-glutathionyl-ethacrynic acid [cytosol] + triiodothyronine [extracellular] -> HCO3- [extracellular] + S-glutathionyl-ethacrynic acid [extracellular] + triiodothyronine [cytosol]
   Genes: Slco1a4 and Slco1b2

1080. (reversible)
   HCO3- [extracellular] + LTD4 [cytosol] + S-glutathionyl-ethacrynic acid [extracellular] -> HCO3- [cytosol] + LTD4 [extracellular] + S-glutathionyl-ethacrynic acid [cytosol]
   Genes: Slco1b2

1081. MA-R06118
   HCO3- [cytosol] + reverse triiodthyronine [extracellular] + S-glutathionyl-2-4-dinitrobenzene [cytosol] -> HCO3- [extracellular] + reverse triiodthyronine [cytosol] + S-glutathionyl-2-4-dinitrobenzene [extracellular]
   Genes: Slco1a4 and Slco1b2

1082. (reversible)
   HCO3- [extracellular] + S-glutathionyl-2-4-dinitrobenzene [extracellular] + thromboxane B2 [cytosol] -> HCO3- [cytosol] + S-glutathionyl-2-4-dinitrobenzene [cytosol] + thromboxane B2 [extracellular]
   Genes: Slco1b2

1083. MA-R06119
   HCO3- [cytosol] + reverse triiodthyronine [extracellular] + S-glutathionyl-ethacrynic acid [cytosol] -> HCO3- [extracellular] + reverse triiodthyronine [cytosol] + S-glutathionyl-ethacrynic acid [extracellular]
   Genes: Slco1a4 and Slco1b2

1084. (reversible)
   HCO3- [extracellular] + S-glutathionyl-ethacrynic acid [extracellular] + thromboxane B2 [cytosol] -> HCO3- [cytosol] + S-glutathionyl-ethacrynic acid [cytosol] + thromboxane B2 [extracellular]
   Genes: Slco1b2

1085. MA-R06121
   HCO3- [cytosol] + prostaglandin E2 [extracellular] + S-glutathionyl-2-4-dinitrobenzene [cytosol] -> HCO3- [extracellular] + prostaglandin E2 [cytosol] + S-glutathionyl-2-4-dinitrobenzene [extracellular]
   Genes: Slco1a4 and Slco1b2

1086. (reversible)
   HCO3- [extracellular] + leukotriene A4 [cytosol] + S-glutathionyl-2-4-dinitrobenzene [extracellular] -> HCO3- [cytosol] + leukotriene A4 [extracellular] + S-glutathionyl-2-4-dinitrobenzene [cytosol]
   Genes: Slco1b2

1087. MA-R06122
   HCO3- [cytosol] + prostaglandin E2 [extracellular] + S-glutathionyl-ethacrynic acid [cytosol] -> HCO3- [extracellular] + prostaglandin E2 [cytosol] + S-glutathionyl-ethacrynic acid [extracellular]
   Genes: Slco1a4 and Slco1b2

1088. (reversible)
   HCO3- [extracellular] + leukotriene A4 [cytosol] + S-glutathionyl-ethacrynic acid [extracellular] -> HCO3- [cytosol] + leukotriene A4 [extracellular] + S-glutathionyl-ethacrynic acid [cytosol]
   Genes: Slco1b2

1089. MA-R06127
   HCO3- [cytosol] + leukotriene C4 [extracellular] + S-glutathionyl-2-4-dinitrobenzene [cytosol] -> HCO3- [extracellular] + leukotriene C4 [cytosol] + S-glutathionyl-2-4-dinitrobenzene [extracellular]
   Genes: Slco1b2

1090. (reversible)
   HCO3- [extracellular] + leukotriene B4 [cytosol] + S-glutathionyl-2-4-dinitrobenzene [extracellular] -> HCO3- [cytosol] + leukotriene B4 [extracellular] + S-glutathionyl-2-4-dinitrobenzene [cytosol]
   Genes: Slco1b2

1091. MA-R06128
   HCO3- [cytosol] + leukotriene C4 [extracellular] + S-glutathionyl-ethacrynic acid [cytosol] -> HCO3- [extracellular] + leukotriene C4 [cytosol] + S-glutathionyl-ethacrynic acid [extracellular]
   Genes: Slco1b2

1092. (reversible)
   HCO3- [extracellular] + leukotriene B4 [cytosol] + S-glutathionyl-ethacrynic acid [extracellular] -> HCO3- [cytosol] + leukotriene B4 [extracellular] + S-glutathionyl-ethacrynic acid [cytosol]
   Genes: Slco1b2

1093. MA-R06132
   estrone 3-sulfate [extracellular] + HCO3- [cytosol] + S-glutathionyl-ethacrynic acid [cytosol] -> estrone 3-sulfate [cytosol] + HCO3- [extracellular] + S-glutathionyl-ethacrynic acid [extracellular]
   Genes: Slco1b2

1094. (reversible)
   HCO3- [extracellular] + leukotriene E4 [cytosol] + S-glutathionyl-2-4-dinitrobenzene [extracellular] -> HCO3- [cytosol] + leukotriene E4 [extracellular] + S-glutathionyl-2-4-dinitrobenzene [cytosol]
   Genes: Slco1b2

1095. MA-R06140
   HCO3- [cytosol] + LTD4 [extracellular] + S-glutathionyl-2-4-dinitrobenzene [cytosol] -> HCO3- [extracellular] + LTD4 [cytosol] + S-glutathionyl-2-4-dinitrobenzene [extracellular]
   Genes: Slco1b2

1096. (reversible)
   HCO3- [extracellular] + leukotriene E4 [cytosol] + S-glutathionyl-ethacrynic acid [extracellular] -> HCO3- [cytosol] + leukotriene E4 [extracellular] + S-glutathionyl-ethacrynic acid [cytosol]
   Genes: Slco1b2

1097. MA-R06141
   HCO3- [cytosol] + LTD4 [extracellular] + S-glutathionyl-ethacrynic acid [cytosol] -> HCO3- [extracellular] + LTD4 [cytosol] + S-glutathionyl-ethacrynic acid [extracellular]
   Genes: Slco1b2

1098. (reversible)
   HCO3- [extracellular] + leukotriene F4 [cytosol] + S-glutathionyl-2-4-dinitrobenzene [extracellular] -> HCO3- [cytosol] + leukotriene F4 [extracellular] + S-glutathionyl-2-4-dinitrobenzene [cytosol]
   Genes: Slco1b2

1099. MA-R06146
   HCO3- [cytosol] + S-glutathionyl-2-4-dinitrobenzene [cytosol] + thromboxane B2 [extracellular] -> HCO3- [extracellular] + S-glutathionyl-2-4-dinitrobenzene [extracellular] + thromboxane B2 [cytosol]
   Genes: Slco1b2

1100. (reversible)
   HCO3- [extracellular] + leukotriene F4 [cytosol] + S-glutathionyl-ethacrynic acid [extracellular] -> HCO3- [cytosol] + leukotriene F4 [extracellular] + S-glutathionyl-ethacrynic acid [cytosol]
   Genes: Slco1b2

1101. MA-R06147
   HCO3- [cytosol] + S-glutathionyl-ethacrynic acid [cytosol] + thromboxane B2 [extracellular] -> HCO3- [extracellular] + S-glutathionyl-ethacrynic acid [extracellular] + thromboxane B2 [cytosol]
   Genes: Slco1b2

1102. (reversible)
   HCO3- [extracellular] + prostaglandin A1 [cytosol] + S-glutathionyl-2-4-dinitrobenzene [extracellular] -> HCO3- [cytosol] + prostaglandin A1 [extracellular] + S-glutathionyl-2-4-dinitrobenzene [cytosol]
   Genes: Slco1b2

1103. MA-R06149
   HCO3- [cytosol] + leukotriene A4 [extracellular] + S-glutathionyl-2-4-dinitrobenzene [cytosol] -> HCO3- [extracellular] + leukotriene A4 [cytosol] + S-glutathionyl-2-4-dinitrobenzene [extracellular]
   Genes: Slco1b2

1104. (reversible)
   HCO3- [extracellular] + prostaglandin A1 [cytosol] + S-glutathionyl-ethacrynic acid [extracellular] -> HCO3- [cytosol] + prostaglandin A1 [extracellular] + S-glutathionyl-ethacrynic acid [cytosol]
   Genes: Slco1b2

1105. MA-R06150
   HCO3- [cytosol] + leukotriene A4 [extracellular] + S-glutathionyl-ethacrynic acid [cytosol] -> HCO3- [extracellular] + leukotriene A4 [cytosol] + S-glutathionyl-ethacrynic acid [extracellular]
   Genes: Slco1b2

1106. (reversible)
   HCO3- [extracellular] + prostaglandin A2 [cytosol] + S-glutathionyl-2-4-dinitrobenzene [extracellular] -> HCO3- [cytosol] + prostaglandin A2 [extracellular] + S-glutathionyl-2-4-dinitrobenzene [cytosol]
   Genes: Slco1b2

1107. MA-R06152
   HCO3- [cytosol] + leukotriene B4 [extracellular] + S-glutathionyl-2-4-dinitrobenzene [cytosol] -> HCO3- [extracellular] + leukotriene B4 [cytosol] + S-glutathionyl-2-4-dinitrobenzene [extracellular]
   Genes: Slco1b2

1108. (reversible)
   HCO3- [extracellular] + prostaglandin A2 [cytosol] + S-glutathionyl-ethacrynic acid [extracellular] -> HCO3- [cytosol] + prostaglandin A2 [extracellular] + S-glutathionyl-ethacrynic acid [cytosol]
   Genes: Slco1b2

1109. MA-R06153
   HCO3- [cytosol] + leukotriene B4 [extracellular] + S-glutathionyl-ethacrynic acid [cytosol] -> HCO3- [extracellular] + leukotriene B4 [cytosol] + S-glutathionyl-ethacrynic acid [extracellular]
   Genes: Slco1b2

1110. (reversible)
   HCO3- [extracellular] + prostaglandin B1 [cytosol] + S-glutathionyl-2-4-dinitrobenzene [extracellular] -> HCO3- [cytosol] + prostaglandin B1 [extracellular] + S-glutathionyl-2-4-dinitrobenzene [cytosol]
   Genes: Slco1b2

1111. MA-R06155
   HCO3- [cytosol] + leukotriene E4 [extracellular] + S-glutathionyl-2-4-dinitrobenzene [cytosol] -> HCO3- [extracellular] + leukotriene E4 [cytosol] + S-glutathionyl-2-4-dinitrobenzene [extracellular]
   Genes: Slco1b2

1112. (reversible)
   HCO3- [extracellular] + prostaglandin B1 [cytosol] + S-glutathionyl-ethacrynic acid [extracellular] -> HCO3- [cytosol] + prostaglandin B1 [extracellular] + S-glutathionyl-ethacrynic acid [cytosol]
   Genes: Slco1b2

1113. MA-R06156
   HCO3- [cytosol] + leukotriene E4 [extracellular] + S-glutathionyl-ethacrynic acid [cytosol] -> HCO3- [extracellular] + leukotriene E4 [cytosol] + S-glutathionyl-ethacrynic acid [extracellular]
   Genes: Slco1b2

1114. (reversible)
   HCO3- [extracellular] + prostaglandin B2 [cytosol] + S-glutathionyl-2-4-dinitrobenzene [extracellular] -> HCO3- [cytosol] + prostaglandin B2 [extracellular] + S-glutathionyl-2-4-dinitrobenzene [cytosol]
   Genes: Slco1b2

1115. MA-R06158
   HCO3- [cytosol] + leukotriene F4 [extracellular] + S-glutathionyl-2-4-dinitrobenzene [cytosol] -> HCO3- [extracellular] + leukotriene F4 [cytosol] + S-glutathionyl-2-4-dinitrobenzene [extracellular]
   Genes: Slco1b2

1116. (reversible)
   HCO3- [extracellular] + prostaglandin B2 [cytosol] + S-glutathionyl-ethacrynic acid [extracellular] -> HCO3- [cytosol] + prostaglandin B2 [extracellular] + S-glutathionyl-ethacrynic acid [cytosol]
   Genes: Slco1b2

1117. MA-R06159
   HCO3- [cytosol] + leukotriene F4 [extracellular] + S-glutathionyl-ethacrynic acid [cytosol] -> HCO3- [extracellular] + leukotriene F4 [cytosol] + S-glutathionyl-ethacrynic acid [extracellular]
   Genes: Slco1b2

1118. (reversible)
   HCO3- [extracellular] + prostaglandin C1 [cytosol] + S-glutathionyl-2-4-dinitrobenzene [extracellular] -> HCO3- [cytosol] + prostaglandin C1 [extracellular] + S-glutathionyl-2-4-dinitrobenzene [cytosol]
   Genes: Slco1b2

1119. MA-R06164
   HCO3- [cytosol] + prostaglandin A1 [extracellular] + S-glutathionyl-2-4-dinitrobenzene [cytosol] -> HCO3- [extracellular] + prostaglandin A1 [cytosol] + S-glutathionyl-2-4-dinitrobenzene [extracellular]
   Genes: Slco1b2

1120. (reversible)
   HCO3- [extracellular] + prostaglandin C1 [cytosol] + S-glutathionyl-ethacrynic acid [extracellular] -> HCO3- [cytosol] + prostaglandin C1 [extracellular] + S-glutathionyl-ethacrynic acid [cytosol]
   Genes: Slco1b2

1121. MA-R06165
   HCO3- [cytosol] + prostaglandin A1 [extracellular] + S-glutathionyl-ethacrynic acid [cytosol] -> HCO3- [extracellular] + prostaglandin A1 [cytosol] + S-glutathionyl-ethacrynic acid [extracellular]
   Genes: Slco1b2

1122. (reversible)
   HCO3- [extracellular] + prostaglandin C2 [cytosol] + S-glutathionyl-2-4-dinitrobenzene [extracellular] -> HCO3- [cytosol] + prostaglandin C2 [extracellular] + S-glutathionyl-2-4-dinitrobenzene [cytosol]
   Genes: Slco1b2

1123. MA-R06167
   HCO3- [cytosol] + prostaglandin A2 [extracellular] + S-glutathionyl-2-4-dinitrobenzene [cytosol] -> HCO3- [extracellular] + prostaglandin A2 [cytosol] + S-glutathionyl-2-4-dinitrobenzene [extracellular]
   Genes: Slco1b2

1124. (reversible)
   HCO3- [extracellular] + prostaglandin C2 [cytosol] + S-glutathionyl-ethacrynic acid [extracellular] -> HCO3- [cytosol] + prostaglandin C2 [extracellular] + S-glutathionyl-ethacrynic acid [cytosol]
   Genes: Slco1b2

1125. MA-R06168
   HCO3- [cytosol] + prostaglandin A2 [extracellular] + S-glutathionyl-ethacrynic acid [cytosol] -> HCO3- [extracellular] + prostaglandin A2 [cytosol] + S-glutathionyl-ethacrynic acid [extracellular]
   Genes: Slco1b2

1126. (reversible)
   HCO3- [extracellular] + prostaglandin D1 [cytosol] + S-glutathionyl-2-4-dinitrobenzene [extracellular] -> HCO3- [cytosol] + prostaglandin D1 [extracellular] + S-glutathionyl-2-4-dinitrobenzene [cytosol]
   Genes: Slco1b2

1127. MA-R06170
   HCO3- [cytosol] + prostaglandin B1 [extracellular] + S-glutathionyl-2-4-dinitrobenzene [cytosol] -> HCO3- [extracellular] + prostaglandin B1 [cytosol] + S-glutathionyl-2-4-dinitrobenzene [extracellular]
   Genes: Slco1b2

1128. (reversible)
   HCO3- [extracellular] + prostaglandin D1 [cytosol] + S-glutathionyl-ethacrynic acid [extracellular] -> HCO3- [cytosol] + prostaglandin D1 [extracellular] + S-glutathionyl-ethacrynic acid [cytosol]
   Genes: Slco1b2

1129. MA-R06171
   HCO3- [cytosol] + prostaglandin B1 [extracellular] + S-glutathionyl-ethacrynic acid [cytosol] -> HCO3- [extracellular] + prostaglandin B1 [cytosol] + S-glutathionyl-ethacrynic acid [extracellular]
   Genes: Slco1b2

1130. (reversible)
   HCO3- [extracellular] + prostaglandin D2 [cytosol] + S-glutathionyl-2-4-dinitrobenzene [extracellular] -> HCO3- [cytosol] + prostaglandin D2 [extracellular] + S-glutathionyl-2-4-dinitrobenzene [cytosol]
   Genes: Slco1b2

1131. MA-R06173
   HCO3- [cytosol] + prostaglandin B2 [extracellular] + S-glutathionyl-2-4-dinitrobenzene [cytosol] -> HCO3- [extracellular] + prostaglandin B2 [cytosol] + S-glutathionyl-2-4-dinitrobenzene [extracellular]
   Genes: Slco1b2

1132. (reversible)
   HCO3- [extracellular] + prostaglandin D2 [cytosol] + S-glutathionyl-ethacrynic acid [extracellular] -> HCO3- [cytosol] + prostaglandin D2 [extracellular] + S-glutathionyl-ethacrynic acid [cytosol]
   Genes: Slco1b2

1133. MA-R06174
   HCO3- [cytosol] + prostaglandin B2 [extracellular] + S-glutathionyl-ethacrynic acid [cytosol] -> HCO3- [extracellular] + prostaglandin B2 [cytosol] + S-glutathionyl-ethacrynic acid [extracellular]
   Genes: Slco1b2

1134. (reversible)
   HCO3- [extracellular] + prostaglandin D3 [cytosol] + S-glutathionyl-2-4-dinitrobenzene [extracellular] -> HCO3- [cytosol] + prostaglandin D3 [extracellular] + S-glutathionyl-2-4-dinitrobenzene [cytosol]
   Genes: Slco1b2

1135. MA-R06176
   HCO3- [cytosol] + prostaglandin C1 [extracellular] + S-glutathionyl-2-4-dinitrobenzene [cytosol] -> HCO3- [extracellular] + prostaglandin C1 [cytosol] + S-glutathionyl-2-4-dinitrobenzene [extracellular]
   Genes: Slco1b2

1136. (reversible)
   HCO3- [extracellular] + prostaglandin D3 [cytosol] + S-glutathionyl-ethacrynic acid [extracellular] -> HCO3- [cytosol] + prostaglandin D3 [extracellular] + S-glutathionyl-ethacrynic acid [cytosol]
   Genes: Slco1b2

1137. MA-R06177
   HCO3- [cytosol] + prostaglandin C1 [extracellular] + S-glutathionyl-ethacrynic acid [cytosol] -> HCO3- [extracellular] + prostaglandin C1 [cytosol] + S-glutathionyl-ethacrynic acid [extracellular]
   Genes: Slco1b2

1138. (reversible)
   HCO3- [extracellular] + prostaglandin E1 [cytosol] + S-glutathionyl-2-4-dinitrobenzene [extracellular] -> HCO3- [cytosol] + prostaglandin E1 [extracellular] + S-glutathionyl-2-4-dinitrobenzene [cytosol]
   Genes: Slco1b2

1139. MA-R06179
   HCO3- [cytosol] + prostaglandin C2 [extracellular] + S-glutathionyl-2-4-dinitrobenzene [cytosol] -> HCO3- [extracellular] + prostaglandin C2 [cytosol] + S-glutathionyl-2-4-dinitrobenzene [extracellular]
   Genes: Slco1b2

1140. (reversible)
   HCO3- [extracellular] + prostaglandin E1 [cytosol] + S-glutathionyl-ethacrynic acid [extracellular] -> HCO3- [cytosol] + prostaglandin E1 [extracellular] + S-glutathionyl-ethacrynic acid [cytosol]
   Genes: Slco1b2

1141. MA-R06180
   HCO3- [cytosol] + prostaglandin C2 [extracellular] + S-glutathionyl-ethacrynic acid [cytosol] -> HCO3- [extracellular] + prostaglandin C2 [cytosol] + S-glutathionyl-ethacrynic acid [extracellular]
   Genes: Slco1b2

1142. (reversible)
   HCO3- [extracellular] + prostaglandin E3 [cytosol] + S-glutathionyl-2-4-dinitrobenzene [extracellular] -> HCO3- [cytosol] + prostaglandin E3 [extracellular] + S-glutathionyl-2-4-dinitrobenzene [cytosol]
   Genes: Slco1b2

1143. MA-R06182
   HCO3- [cytosol] + prostaglandin D1 [extracellular] + S-glutathionyl-2-4-dinitrobenzene [cytosol] -> HCO3- [extracellular] + prostaglandin D1 [cytosol] + S-glutathionyl-2-4-dinitrobenzene [extracellular]
   Genes: Slco1b2

1144. (reversible)
   HCO3- [extracellular] + prostaglandin E3 [cytosol] + S-glutathionyl-ethacrynic acid [extracellular] -> HCO3- [cytosol] + prostaglandin E3 [extracellular] + S-glutathionyl-ethacrynic acid [cytosol]
   Genes: Slco1b2

1145. MA-R06183
   HCO3- [cytosol] + prostaglandin D1 [extracellular] + S-glutathionyl-ethacrynic acid [cytosol] -> HCO3- [extracellular] + prostaglandin D1 [cytosol] + S-glutathionyl-ethacrynic acid [extracellular]
   Genes: Slco1b2

1146. (reversible)
   HCO3- [extracellular] + prostaglandin F1alpha [cytosol] + S-glutathionyl-2-4-dinitrobenzene [extracellular] -> HCO3- [cytosol] + prostaglandin F1alpha [extracellular] + S-glutathionyl-2-4-dinitrobenzene [cytosol]
   Genes: Slco1b2

1147. MA-R06185
   HCO3- [cytosol] + prostaglandin D2 [extracellular] + S-glutathionyl-2-4-dinitrobenzene [cytosol] -> HCO3- [extracellular] + prostaglandin D2 [cytosol] + S-glutathionyl-2-4-dinitrobenzene [extracellular]
   Genes: Slco1b2

1148. (reversible)
   HCO3- [extracellular] + prostaglandin F1alpha [cytosol] + S-glutathionyl-ethacrynic acid [extracellular] -> HCO3- [cytosol] + prostaglandin F1alpha [extracellular] + S-glutathionyl-ethacrynic acid [cytosol]
   Genes: Slco1b2

1149. MA-R06186
   HCO3- [cytosol] + prostaglandin D2 [extracellular] + S-glutathionyl-ethacrynic acid [cytosol] -> HCO3- [extracellular] + prostaglandin D2 [cytosol] + S-glutathionyl-ethacrynic acid [extracellular]
   Genes: Slco1b2

1150. (reversible)
   HCO3- [extracellular] + prostaglandin F2alpha [cytosol] + S-glutathionyl-2-4-dinitrobenzene [extracellular] -> HCO3- [cytosol] + prostaglandin F2alpha [extracellular] + S-glutathionyl-2-4-dinitrobenzene [cytosol]
   Genes: Slco1b2

1151. MA-R06188
   HCO3- [cytosol] + prostaglandin D3 [extracellular] + S-glutathionyl-2-4-dinitrobenzene [cytosol] -> HCO3- [extracellular] + prostaglandin D3 [cytosol] + S-glutathionyl-2-4-dinitrobenzene [extracellular]
   Genes: Slco1b2

1152. (reversible)
   HCO3- [extracellular] + prostaglandin F2alpha [cytosol] + S-glutathionyl-ethacrynic acid [extracellular] -> HCO3- [cytosol] + prostaglandin F2alpha [extracellular] + S-glutathionyl-ethacrynic acid [cytosol]
   Genes: Slco1b2

1153. MA-R06189
   HCO3- [cytosol] + prostaglandin D3 [extracellular] + S-glutathionyl-ethacrynic acid [cytosol] -> HCO3- [extracellular] + prostaglandin D3 [cytosol] + S-glutathionyl-ethacrynic acid [extracellular]
   Genes: Slco1b2

1154. (reversible)
   HCO3- [extracellular] + prostaglandin F2beta [cytosol] + S-glutathionyl-2-4-dinitrobenzene [extracellular] -> HCO3- [cytosol] + prostaglandin F2beta [extracellular] + S-glutathionyl-2-4-dinitrobenzene [cytosol]
   Genes: Slco1b2

1155. MA-R06191
   HCO3- [cytosol] + prostaglandin E1 [extracellular] + S-glutathionyl-2-4-dinitrobenzene [cytosol] -> HCO3- [extracellular] + prostaglandin E1 [cytosol] + S-glutathionyl-2-4-dinitrobenzene [extracellular]
   Genes: Slco1b2

1156. (reversible)
   HCO3- [extracellular] + prostaglandin F2beta [cytosol] + S-glutathionyl-ethacrynic acid [extracellular] -> HCO3- [cytosol] + prostaglandin F2beta [extracellular] + S-glutathionyl-ethacrynic acid [cytosol]
   Genes: Slco1b2

1157. MA-R06192
   HCO3- [cytosol] + prostaglandin E1 [extracellular] + S-glutathionyl-ethacrynic acid [cytosol] -> HCO3- [extracellular] + prostaglandin E1 [cytosol] + S-glutathionyl-ethacrynic acid [extracellular]
   Genes: Slco1b2

1158. (reversible)
   HCO3- [extracellular] + prostaglandin G2 [cytosol] + S-glutathionyl-2-4-dinitrobenzene [extracellular] -> HCO3- [cytosol] + prostaglandin G2 [extracellular] + S-glutathionyl-2-4-dinitrobenzene [cytosol]
   Genes: Slco1b2

1159. MA-R06194
   HCO3- [cytosol] + prostaglandin E3 [extracellular] + S-glutathionyl-2-4-dinitrobenzene [cytosol] -> HCO3- [extracellular] + prostaglandin E3 [cytosol] + S-glutathionyl-2-4-dinitrobenzene [extracellular]
   Genes: Slco1b2

1160. (reversible)
   HCO3- [extracellular] + prostaglandin G2 [cytosol] + S-glutathionyl-ethacrynic acid [extracellular] -> HCO3- [cytosol] + prostaglandin G2 [extracellular] + S-glutathionyl-ethacrynic acid [cytosol]
   Genes: Slco1b2

1161. MA-R06195
   HCO3- [cytosol] + prostaglandin E3 [extracellular] + S-glutathionyl-ethacrynic acid [cytosol] -> HCO3- [extracellular] + prostaglandin E3 [cytosol] + S-glutathionyl-ethacrynic acid [extracellular]
   Genes: Slco1b2

1162. (reversible)
   HCO3- [extracellular] + prostaglandin H2 [cytosol] + S-glutathionyl-2-4-dinitrobenzene [extracellular] -> HCO3- [cytosol] + prostaglandin H2 [extracellular] + S-glutathionyl-2-4-dinitrobenzene [cytosol]
   Genes: Slco1b2

1163. MA-R06197
   HCO3- [cytosol] + prostaglandin F1alpha [extracellular] + S-glutathionyl-2-4-dinitrobenzene [cytosol] -> HCO3- [extracellular] + prostaglandin F1alpha [cytosol] + S-glutathionyl-2-4-dinitrobenzene [extracellular]
   Genes: Slco1b2

1164. (reversible)
   HCO3- [extracellular] + prostaglandin H2 [cytosol] + S-glutathionyl-ethacrynic acid [extracellular] -> HCO3- [cytosol] + prostaglandin H2 [extracellular] + S-glutathionyl-ethacrynic acid [cytosol]
   Genes: Slco1b2

1165. MA-R06198
   HCO3- [cytosol] + prostaglandin F1alpha [extracellular] + S-glutathionyl-ethacrynic acid [cytosol] -> HCO3- [extracellular] + prostaglandin F1alpha [cytosol] + S-glutathionyl-ethacrynic acid [extracellular]
   Genes: Slco1b2

1166. (reversible)
   HCO3- [extracellular] + prostaglandin I2 [cytosol] + S-glutathionyl-2-4-dinitrobenzene [extracellular] -> HCO3- [cytosol] + prostaglandin I2 [extracellular] + S-glutathionyl-2-4-dinitrobenzene [cytosol]
   Genes: Slco1b2

1167. MA-R06200
   HCO3- [cytosol] + prostaglandin F2alpha [extracellular] + S-glutathionyl-2-4-dinitrobenzene [cytosol] -> HCO3- [extracellular] + prostaglandin F2alpha [cytosol] + S-glutathionyl-2-4-dinitrobenzene [extracellular]
   Genes: Slco1b2

1168. (reversible)
   HCO3- [extracellular] + prostaglandin I2 [cytosol] + S-glutathionyl-ethacrynic acid [extracellular] -> HCO3- [cytosol] + prostaglandin I2 [extracellular] + S-glutathionyl-ethacrynic acid [cytosol]
   Genes: Slco1b2

1169. MA-R06201
   HCO3- [cytosol] + prostaglandin F2alpha [extracellular] + S-glutathionyl-ethacrynic acid [cytosol] -> HCO3- [extracellular] + prostaglandin F2alpha [cytosol] + S-glutathionyl-ethacrynic acid [extracellular]
   Genes: Slco1b2

1170. 12-Dehydrocholic acid transport via bicarbonate countertransport (reversible)
   HCO3- [extracellular] + 12-Dehydrocholic acid; 12-Oxodeoxycholic acid; 12oxo-3alpha,7alpha-Dihydroxy-5beta-cholan-24-oic acid [cytosol] -> HCO3- [cytosol] + 12-Dehydrocholic acid; 12-Oxodeoxycholic acid; 12oxo-3alpha,7alpha-Dihydroxy-5beta-cholan-24-oic acid [extracellular]
   Genes: Slc51a or Slc51b or Slco1b2

1171. 12-Dehydrocholic acid transport via bicarbonate countertransport
   HCO3- [cytosol] + 12-Dehydrocholic acid; 12-Oxodeoxycholic acid; 12oxo-3alpha,7alpha-Dihydroxy-5beta-cholan-24-oic acid [extracellular] -> HCO3- [extracellular] + 12-Dehydrocholic acid; 12-Oxodeoxycholic acid; 12oxo-3alpha,7alpha-Dihydroxy-5beta-cholan-24-oic acid [cytosol]
   Genes: Slc51a or Slc51b or Slco1b2

1172. 12-Dehydrocholic acid ABC bile acid transporter (arm)
   ATP + H2O + 12-Dehydrocholic acid; 12-Oxodeoxycholic acid; 12oxo-3alpha,7alpha-Dihydroxy-5beta-cholan-24-oic acid -> pmet_MA-R12142  (cytosol)
   Genes: Abcb11 or Abcc2 or Abcc3 or Abcc4

1173. 12-Dehydrocholic acid ABC bile acid transporter (No1)
   5.2214e-06 prot_Q9QY30 [cytosol] + pmet_MA-R12142 [cytosol] -> ADP [cytosol] + H+ [cytosol] + Pi [cytosol] + 12-Dehydrocholic acid; 12-Oxodeoxycholic acid; 12oxo-3alpha,7alpha-Dihydroxy-5beta-cholan-24-oic acid [extracellular]
   Genes: Abcb11

1174. 12-Dehydrocholic acid transport via sodium cotransport
   2 Na+ [extracellular] + 12-Dehydrocholic acid; 12-Oxodeoxycholic acid; 12oxo-3alpha,7alpha-Dihydroxy-5beta-cholan-24-oic acid [extracellular] -> 2 Na+ [cytosol] + 12-Dehydrocholic acid; 12-Oxodeoxycholic acid; 12oxo-3alpha,7alpha-Dihydroxy-5beta-cholan-24-oic acid [cytosol]
   Genes: Slc10a1 or Slc10a2

1175. 12-Dehydrocholic acid ABC bile acid transporter (No2)
   5.2214e-06 prot_Q8VI47 [cytosol] + pmet_MA-R12142 [cytosol] -> ADP [cytosol] + H+ [cytosol] + Pi [cytosol] + 12-Dehydrocholic acid; 12-Oxodeoxycholic acid; 12oxo-3alpha,7alpha-Dihydroxy-5beta-cholan-24-oic acid [extracellular]
   Genes: Abcc2

1176. 12-Dehydrocholic acid ABC bile acid transporter (No3)
   5.2214e-06 prot_B2RX12 [cytosol] + pmet_MA-R12142 [cytosol] -> ADP [cytosol] + H+ [cytosol] + Pi [cytosol] + 12-Dehydrocholic acid; 12-Oxodeoxycholic acid; 12oxo-3alpha,7alpha-Dihydroxy-5beta-cholan-24-oic acid [extracellular]
   Genes: Abcc3

1177. 3-Dehydrochenodeoxycholic acid transport via bicarbonate countertransport (reversible)
   HCO3- [extracellular] + 3-Dehydrochenodeoxychollyc acid; 7oxo-3alpha-hydroxy-5beta-cholan-24-oic acid [cytosol] -> HCO3- [cytosol] + 3-Dehydrochenodeoxychollyc acid; 7oxo-3alpha-hydroxy-5beta-cholan-24-oic acid [extracellular]
   Genes: Slc51a or Slc51b or Slco1b2

1178. 3-Dehydrochenodeoxycholic acid transport via bicarbonate countertransport
   HCO3- [cytosol] + 3-Dehydrochenodeoxychollyc acid; 7oxo-3alpha-hydroxy-5beta-cholan-24-oic acid [extracellular] -> HCO3- [extracellular] + 3-Dehydrochenodeoxychollyc acid; 7oxo-3alpha-hydroxy-5beta-cholan-24-oic acid [cytosol]
   Genes: Slc51a or Slc51b or Slco1b2

1179. 3-Dehydrochenodeoxycholic acid ABC bile acid transporter (arm)
   ATP + H2O + 3-Dehydrochenodeoxychollyc acid; 7oxo-3alpha-hydroxy-5beta-cholan-24-oic acid -> pmet_MA-R12147  (cytosol)
   Genes: Abcb11 or Abcc2 or Abcc3 or Abcc4

1180. 3-Dehydrochenodeoxycholic acid ABC bile acid transporter (No1)
   5.2214e-06 prot_Q9QY30 [cytosol] + pmet_MA-R12147 [cytosol] -> ADP [cytosol] + H+ [cytosol] + Pi [cytosol] + 3-Dehydrochenodeoxychollyc acid; 7oxo-3alpha-hydroxy-5beta-cholan-24-oic acid [extracellular]
   Genes: Abcb11

1181. 3-Dehydrochenodeoxycholic acid transport via sodium cotransport
   2 Na+ [extracellular] + 3-Dehydrochenodeoxychollyc acid; 7oxo-3alpha-hydroxy-5beta-cholan-24-oic acid [extracellular] -> 2 Na+ [cytosol] + 3-Dehydrochenodeoxychollyc acid; 7oxo-3alpha-hydroxy-5beta-cholan-24-oic acid [cytosol]
   Genes: Slc10a1 or Slc10a2

1182. 3-Dehydrochenodeoxycholic acid ABC bile acid transporter (No2)
   5.2214e-06 prot_Q8VI47 [cytosol] + pmet_MA-R12147 [cytosol] -> ADP [cytosol] + H+ [cytosol] + Pi [cytosol] + 3-Dehydrochenodeoxychollyc acid; 7oxo-3alpha-hydroxy-5beta-cholan-24-oic acid [extracellular]
   Genes: Abcc2

1183. 3-Dehydrochenodeoxycholic acid ABC bile acid transporter (No3)
   5.2214e-06 prot_B2RX12 [cytosol] + pmet_MA-R12147 [cytosol] -> ADP [cytosol] + H+ [cytosol] + Pi [cytosol] + 3-Dehydrochenodeoxychollyc acid; 7oxo-3alpha-hydroxy-5beta-cholan-24-oic acid [extracellular]
   Genes: Abcc3

1184. 3-Dehydrocholic acid  transport via bicarbonate countertransport (reversible)
   HCO3- [extracellular] + 3-Dehydrocholic acid; 3oxo-7alpha,12alpha-Dihydroxy-5beta-cholan-24-oic acid [cytosol] -> HCO3- [cytosol] + 3-Dehydrocholic acid; 3oxo-7alpha,12alpha-Dihydroxy-5beta-cholan-24-oic acid [extracellular]
   Genes: Slc51a or Slc51b or Slco1b2

1185. 3-Dehydrocholic acid  transport via bicarbonate countertransport
   HCO3- [cytosol] + 3-Dehydrocholic acid; 3oxo-7alpha,12alpha-Dihydroxy-5beta-cholan-24-oic acid [extracellular] -> HCO3- [extracellular] + 3-Dehydrocholic acid; 3oxo-7alpha,12alpha-Dihydroxy-5beta-cholan-24-oic acid [cytosol]
   Genes: Slc51a or Slc51b or Slco1b2

1186. 3-Dehydrocholic acid  ABC bile acid transporter (arm)
   ATP + H2O + 3-Dehydrocholic acid; 3oxo-7alpha,12alpha-Dihydroxy-5beta-cholan-24-oic acid -> pmet_MA-R12150  (cytosol)
   Genes: Abcb11 or Abcc2 or Abcc3 or Abcc4

1187. 3-Dehydrocholic acid  ABC bile acid transporter (No1)
   5.2214e-06 prot_Q9QY30 [cytosol] + pmet_MA-R12150 [cytosol] -> ADP [cytosol] + H+ [cytosol] + Pi [cytosol] + 3-Dehydrocholic acid; 3oxo-7alpha,12alpha-Dihydroxy-5beta-cholan-24-oic acid [extracellular]
   Genes: Abcb11

1188. 3-Dehydrocholic acid  transport via sodium cotransport
   2 Na+ [extracellular] + 3-Dehydrocholic acid; 3oxo-7alpha,12alpha-Dihydroxy-5beta-cholan-24-oic acid [extracellular] -> 2 Na+ [cytosol] + 3-Dehydrocholic acid; 3oxo-7alpha,12alpha-Dihydroxy-5beta-cholan-24-oic acid [cytosol]
   Genes: Slc10a1 or Slc10a2

1189. 3-Dehydrocholic acid  ABC bile acid transporter (No2)
   5.2214e-06 prot_Q8VI47 [cytosol] + pmet_MA-R12150 [cytosol] -> ADP [cytosol] + H+ [cytosol] + Pi [cytosol] + 3-Dehydrocholic acid; 3oxo-7alpha,12alpha-Dihydroxy-5beta-cholan-24-oic acid [extracellular]
   Genes: Abcc2

1190. 3-Dehydrocholic acid  ABC bile acid transporter (No3)
   5.2214e-06 prot_B2RX12 [cytosol] + pmet_MA-R12150 [cytosol] -> ADP [cytosol] + H+ [cytosol] + Pi [cytosol] + 3-Dehydrocholic acid; 3oxo-7alpha,12alpha-Dihydroxy-5beta-cholan-24-oic acid [extracellular]
   Genes: Abcc3

1191. 3-dehydro-deoxycholic acid transport via bicarbonate countertransport (reversible)
   HCO3- [extracellular] + 3-dehydro-Deoxycholate [cytosol] -> HCO3- [cytosol] + 3-dehydro-Deoxycholate [extracellular]
   Genes: Slc51a or Slc51b or Slco1b2

1192. 3-dehydro-deoxycholic acid transport via bicarbonate countertransport
   HCO3- [cytosol] + 3-dehydro-Deoxycholate [extracellular] -> HCO3- [extracellular] + 3-dehydro-Deoxycholate [cytosol]
   Genes: Slc51a or Slc51b or Slco1b2

1193. 3-dehydro-deoxycholic acid ABC bile acid transporter (arm)
   ATP + H2O + 3-dehydro-Deoxycholate -> pmet_MA-R12153  (cytosol)
   Genes: Abcb11 or Abcc2 or Abcc3

1194. 3-dehydro-deoxycholic acid ABC bile acid transporter (No1)
   5.2214e-06 prot_Q9QY30 [cytosol] + pmet_MA-R12153 [cytosol] -> ADP [cytosol] + H+ [cytosol] + Pi [cytosol] + 3-dehydro-Deoxycholate [extracellular]
   Genes: Abcb11

1195. 3-dehydro-deoxycholic acid transport via sodium cotransport
   2 Na+ [extracellular] + 3-dehydro-Deoxycholate [extracellular] -> 2 Na+ [cytosol] + 3-dehydro-Deoxycholate [cytosol]
   Genes: Slc10a1 or Slc10a2

1196. 3-dehydro-deoxycholic acid ABC bile acid transporter (No2)
   5.2214e-06 prot_Q8VI47 [cytosol] + pmet_MA-R12153 [cytosol] -> ADP [cytosol] + H+ [cytosol] + Pi [cytosol] + 3-dehydro-Deoxycholate [extracellular]
   Genes: Abcc2

1197. 3-dehydro-deoxycholic acid ABC bile acid transporter (No3)
   5.2214e-06 prot_B2RX12 [cytosol] + pmet_MA-R12153 [cytosol] -> ADP [cytosol] + H+ [cytosol] + Pi [cytosol] + 3-dehydro-Deoxycholate [extracellular]
   Genes: Abcc3

1198. 3-dehydro-lithocholic acid transport via bicarbonate countertransport (reversible)
   HCO3- [extracellular] + 3-dehydro-Lithocholate [cytosol] -> HCO3- [cytosol] + 3-dehydro-Lithocholate [extracellular]
   Genes: Slc51a or Slc51b or Slco1b2

1199. 3-dehydro-lithocholic acid transport via bicarbonate countertransport
   HCO3- [cytosol] + 3-dehydro-Lithocholate [extracellular] -> HCO3- [extracellular] + 3-dehydro-Lithocholate [cytosol]
   Genes: Slc51a or Slc51b or Slco1b2

1200. 3-dehydro-lithocholic acid ABC bile acid transporter (arm)
   ATP + H2O + 3-dehydro-Lithocholate -> pmet_MA-R12157  (cytosol)
   Genes: Abcb11 or Abcc2 or Abcc3

1201. 3-dehydro-lithocholic acid ABC bile acid transporter (No1)
   5.2214e-06 prot_Q9QY30 [cytosol] + pmet_MA-R12157 [cytosol] -> ADP [cytosol] + H+ [cytosol] + Pi [cytosol] + 3-dehydro-Lithocholate [extracellular]
   Genes: Abcb11

1202. 3-dehydro-lithocholic acid transport via sodium cotransport
   2 Na+ [extracellular] + 3-dehydro-Lithocholate [extracellular] -> 2 Na+ [cytosol] + 3-dehydro-Lithocholate [cytosol]
   Genes: Slc10a1 or Slc10a2

1203. 3-dehydro-lithocholic acid ABC bile acid transporter (No2)
   5.2214e-06 prot_Q8VI47 [cytosol] + pmet_MA-R12157 [cytosol] -> ADP [cytosol] + H+ [cytosol] + Pi [cytosol] + 3-dehydro-Lithocholate [extracellular]
   Genes: Abcc2

1204. 3-dehydro-lithocholic acid ABC bile acid transporter (No3)
   5.2214e-06 prot_B2RX12 [cytosol] + pmet_MA-R12157 [cytosol] -> ADP [cytosol] + H+ [cytosol] + Pi [cytosol] + 3-dehydro-Lithocholate [extracellular]
   Genes: Abcc3

1205. 7-Dehydrochenodeoxycholic acid transport via bicarbonate countertransport (reversible)
   HCO3- [extracellular] + 7-Dehydrochenodeoxycholic acid; 7oxo-3alpha-hydroxy-5beta-cholan-24-oic acid [cytosol] -> HCO3- [cytosol] + 7-Dehydrochenodeoxycholic acid; 7oxo-3alpha-hydroxy-5beta-cholan-24-oic acid [extracellular]
   Genes: Slc51a or Slc51b or Slco1b2

1206. 7-Dehydrochenodeoxycholic acid transport via bicarbonate countertransport
   HCO3- [cytosol] + 7-Dehydrochenodeoxycholic acid; 7oxo-3alpha-hydroxy-5beta-cholan-24-oic acid [extracellular] -> HCO3- [extracellular] + 7-Dehydrochenodeoxycholic acid; 7oxo-3alpha-hydroxy-5beta-cholan-24-oic acid [cytosol]
   Genes: Slc51a or Slc51b or Slco1b2

1207. 7-Dehydrochenodeoxycholic acid ABC bile acid transporter (arm)
   ATP + H2O + 7-Dehydrochenodeoxycholic acid; 7oxo-3alpha-hydroxy-5beta-cholan-24-oic acid -> pmet_MA-R12161  (cytosol)
   Genes: Abcb11 or Abcc2 or Abcc3 or Abcc4

1208. 7-Dehydrochenodeoxycholic acid ABC bile acid transporter (No1)
   5.2214e-06 prot_Q9QY30 [cytosol] + pmet_MA-R12161 [cytosol] -> ADP [cytosol] + H+ [cytosol] + Pi [cytosol] + 7-Dehydrochenodeoxycholic acid; 7oxo-3alpha-hydroxy-5beta-cholan-24-oic acid [extracellular]
   Genes: Abcb11

1209. 7-Dehydrochenodeoxycholic acid transport via sodium cotransport
   2 Na+ [extracellular] + 7-Dehydrochenodeoxycholic acid; 7oxo-3alpha-hydroxy-5beta-cholan-24-oic acid [extracellular] -> 2 Na+ [cytosol] + 7-Dehydrochenodeoxycholic acid; 7oxo-3alpha-hydroxy-5beta-cholan-24-oic acid [cytosol]
   Genes: Slc10a1 or Slc10a2

1210. 7-Dehydrochenodeoxycholic acid ABC bile acid transporter (No2)
   5.2214e-06 prot_Q8VI47 [cytosol] + pmet_MA-R12161 [cytosol] -> ADP [cytosol] + H+ [cytosol] + Pi [cytosol] + 7-Dehydrochenodeoxycholic acid; 7oxo-3alpha-hydroxy-5beta-cholan-24-oic acid [extracellular]
   Genes: Abcc2

1211. 7-Dehydrochenodeoxycholic acid ABC bile acid transporter (No3)
   5.2214e-06 prot_B2RX12 [cytosol] + pmet_MA-R12161 [cytosol] -> ADP [cytosol] + H+ [cytosol] + Pi [cytosol] + 7-Dehydrochenodeoxycholic acid; 7oxo-3alpha-hydroxy-5beta-cholan-24-oic acid [extracellular]
   Genes: Abcc3

1212. 7-Dehydrocholic acid transport via bicarbonate countertransport (reversible)
   HCO3- [extracellular] + 7-Dehydrocholic acid; 7-Oxodeoxycholic acid; 7oxo-3alpha,12alpha-Dihydroxy-5beta-cholan-24-oic acid [cytosol] -> HCO3- [cytosol] + 7-Dehydrocholic acid; 7-Oxodeoxycholic acid; 7oxo-3alpha,12alpha-Dihydroxy-5beta-cholan-24-oic acid [extracellular]
   Genes: Slc51a or Slc51b or Slco1b2

1213. 7-Dehydrocholic acid transport via bicarbonate countertransport
   HCO3- [cytosol] + 7-Dehydrocholic acid; 7-Oxodeoxycholic acid; 7oxo-3alpha,12alpha-Dihydroxy-5beta-cholan-24-oic acid [extracellular] -> HCO3- [extracellular] + 7-Dehydrocholic acid; 7-Oxodeoxycholic acid; 7oxo-3alpha,12alpha-Dihydroxy-5beta-cholan-24-oic acid [cytosol]
   Genes: Slc51a or Slc51b or Slco1b2

1214. 7-Dehydrocholic acid ABC bile acid transporter (arm)
   ATP + H2O + 7-Dehydrocholic acid; 7-Oxodeoxycholic acid; 7oxo-3alpha,12alpha-Dihydroxy-5beta-cholan-24-oic acid -> pmet_MA-R12164  (cytosol)
   Genes: Abcb11 or Abcc2 or Abcc3 or Abcc4

1215. 7-Dehydrocholic acid ABC bile acid transporter (No1)
   5.2214e-06 prot_Q9QY30 [cytosol] + pmet_MA-R12164 [cytosol] -> ADP [cytosol] + H+ [cytosol] + Pi [cytosol] + 7-Dehydrocholic acid; 7-Oxodeoxycholic acid; 7oxo-3alpha,12alpha-Dihydroxy-5beta-cholan-24-oic acid [extracellular]
   Genes: Abcb11

1216. 7-Dehydrocholic acid transport via sodium cotransport
   2 Na+ [extracellular] + 7-Dehydrocholic acid; 7-Oxodeoxycholic acid; 7oxo-3alpha,12alpha-Dihydroxy-5beta-cholan-24-oic acid [extracellular] -> 2 Na+ [cytosol] + 7-Dehydrocholic acid; 7-Oxodeoxycholic acid; 7oxo-3alpha,12alpha-Dihydroxy-5beta-cholan-24-oic acid [cytosol]
   Genes: Slc10a1 or Slc10a2

1217. 7-Dehydrocholic acid ABC bile acid transporter (No2)
   5.2214e-06 prot_Q8VI47 [cytosol] + pmet_MA-R12164 [cytosol] -> ADP [cytosol] + H+ [cytosol] + Pi [cytosol] + 7-Dehydrocholic acid; 7-Oxodeoxycholic acid; 7oxo-3alpha,12alpha-Dihydroxy-5beta-cholan-24-oic acid [extracellular]
   Genes: Abcc2

1218. 7-Dehydrocholic acid ABC bile acid transporter (No3)
   5.2214e-06 prot_B2RX12 [cytosol] + pmet_MA-R12164 [cytosol] -> ADP [cytosol] + H+ [cytosol] + Pi [cytosol] + 7-Dehydrocholic acid; 7-Oxodeoxycholic acid; 7oxo-3alpha,12alpha-Dihydroxy-5beta-cholan-24-oic acid [extracellular]
   Genes: Abcc3

1219. Cholic acid 3-sulfate transport via bicarbonate countertransport (reversible)
   HCO3- [extracellular] + Cholic acid 3-sulfate [cytosol] -> HCO3- [cytosol] + Cholic acid 3-sulfate [extracellular]
   Genes: Slco1b2

1220. Cholic acid 3-sulfate transport via bicarbonate countertransport
   HCO3- [cytosol] + Cholic acid 3-sulfate [extracellular] -> HCO3- [extracellular] + Cholic acid 3-sulfate [cytosol]
   Genes: Slco1b2

1221. Cholic acid 3-sulfate ABC bile acid transporter (arm)
   ATP + H2O + Cholic acid 3-sulfate -> pmet_MA-R12171  (cytosol)
   Genes: Abcc2 or Abcc3 or Abcc4 or Abcg2

1222. Cholic acid 3-sulfate ABC bile acid transporter (No1)
   5.2214e-06 prot_Q8VI47 [cytosol] + pmet_MA-R12171 [cytosol] -> ADP [cytosol] + H+ [cytosol] + Pi [cytosol] + Cholic acid 3-sulfate [extracellular]
   Genes: Abcc2

1223. Cholic acid 3-sulfate ABC bile acid transporter (No2)
   5.2214e-06 prot_B2RX12 [cytosol] + pmet_MA-R12171 [cytosol] -> ADP [cytosol] + H+ [cytosol] + Pi [cytosol] + Cholic acid 3-sulfate [extracellular]
   Genes: Abcc3

1224. Cholic acid 3-sulfate ABC bile acid transporter (No3)
   5.2214e-06 prot_Q7TMS5 [cytosol] + pmet_MA-R12171 [cytosol] -> ADP [cytosol] + H+ [cytosol] + Pi [cytosol] + Cholic acid 3-sulfate [extracellular]
   Genes: Abcg2

1225. Chenodeoxycholic acid 3-sulfate transport via bicarbonate countertransport (reversible)
   HCO3- [extracellular] + sulfochenodeoxycholate [cytosol] -> HCO3- [cytosol] + sulfochenodeoxycholate [extracellular]
   Genes: Slco1b2

1226. MA-R06203
   HCO3- [cytosol] + prostaglandin F2beta [extracellular] + S-glutathionyl-2-4-dinitrobenzene [cytosol] -> HCO3- [extracellular] + prostaglandin F2beta [cytosol] + S-glutathionyl-2-4-dinitrobenzene [extracellular]
   Genes: Slco1b2

1227. Coprostanol transport via bicarbonate countertransport (reversible)
   HCO3- [extracellular] + Coprostanol [cytosol] -> HCO3- [cytosol] + Coprostanol [extracellular]
   Genes: Slc51a or Slc51b or Slco1b2

1228. Coprostanol transport via bicarbonate countertransport
   HCO3- [cytosol] + Coprostanol [extracellular] -> HCO3- [extracellular] + Coprostanol [cytosol]
   Genes: Slc51a or Slc51b or Slco1b2